Pyrimidine synthesis in Capnocytophaga sp oral taxon 338 str F0234
Subsystem of AGORA2 Capnocytophaga sp oral taxon 338 str F0234, a genome-scale metabolic model of Capnocytophaga sp oral taxon 338 str F0234, version 2.01. It holds 12 reactions and 14 genes.

1. Carbamoyl-Phosphate Synthase (Glutamine-Hydrolysing), EC 6.3.5.5
   2 ATP + L-glutamine + H2O + Bicarbonate → 2 ADP + Carbamoyl phosphate + L-glutamate + 2 H+ + phosphate  (cytosol)
   Genes: HMPREF9071_RS03530 and HMPREF9071_RS03890

2. aspartate carbamoyltransferase, EC 2.1.3.2
   L-aspartate + Carbamoyl phosphate → N-Carbamoyl-L-aspartate + H+ + phosphate  (cytosol)
   Genes: HMPREF9071_RS09700

3. Dihydroorotase, EC 3.5.2.3
   (S)-dihydroorotate + H2O ⇌ N-Carbamoyl-L-aspartate + H+  (cytosol)
   Genes: HMPREF9071_RS05190 or HMPREF9071_RS09740

4. CTP Synthase (Glutamine), EC 6.3.4.2
   ATP + L-glutamine + H2O + UTP → ADP + CTP + L-glutamate + 2 H+ + phosphate  (cytosol)
   Genes: HMPREF9071_RS08900

5. dihydoorotic acid dehydrogenase (quinone8), EC 1.3.5.2
   (S)-dihydroorotate + Ubiquinone-8 → Orotate + Ubiquinol-8  (cytosol)
   Genes: HMPREF9071_RS07065

6. Orotidine-5-phosphate pyrophosphate phosphoribosyltransferase, EC 2.4.2.10
   Orotate + 5-Phospho-alpha-D-ribose 1-diphosphate → Orotidine 5-phosphate + Diphosphate  (cytosol)
   Genes: HMPREF9071_RS05135

7. Orotidine-5-Phosphate Decarboxylase, EC 4.1.1.23
   H+ + Orotidine 5-phosphate → CO2 + UMP  (cytosol)
   Genes: HMPREF9071_RS04370

8. dihydroorotic acid (menaquinone-8), EC 1.3.5.2
   (S)-dihydroorotate + Menaquinone 8 → Menaquinol 8 + Orotate  (cytosol)
   Genes: HMPREF9071_RS07065

9. Uridine Kinase (ATP:Uridine), EC 2.7.1.213, 2.7.1.48
   ATP + Uridine → ADP + H+ + UMP  (cytosol)
   Genes: HMPREF9071_RS06070

10. uridine kinase (GTP:Uridine), EC 2.7.1.48
   GTP + Uridine → GDP + H+ + UMP  (cytosol)
   Genes: HMPREF9071_RS06070

11. uridine kinase (ITP:Uridine), EC 2.7.1.48
   ITP(3-) + Uridine → H+ + IDP(3-) + UMP  (cytosol)
   Genes: HMPREF9071_RS06070

12. yUMP synthetase, EC 4.2.1.70
   alpha-D-Ribose 5-phosphate + uracil ⇌ H2O + Pseudouridine 5-phosphate  (cytosol)
   Genes: (HMPREF9071_RS06150 and HMPREF9071_RS07465) or (unknown gene and HMPREF9071_RS01945 and unknown genes and HMPREF9071_RS06490)

Genes: HMPREF9071_RS09700, HMPREF9071_RS03530, HMPREF9071_RS03890, HMPREF9071_RS08900, HMPREF9071_RS07065, HMPREF9071_RS05190, HMPREF9071_RS09740, HMPREF9071_RS04370, HMPREF9071_RS05135, HMPREF9071_RS06070, HMPREF9071_RS06150, HMPREF9071_RS07465, HMPREF9071_RS01945, HMPREF9071_RS06490